1238993.3 (emmamglass/Bacterial_Pathogens_GENRE_Database): Thiamine metabolism
Organism: Mycoplasmoides pneumoniae M129-B7
3 reactions and 3 genes.
The model file names no subsystems; reactions are grouped by the subsystem or pathway that their identifiers have in BiGG, VMH, KEGG or MetaCyc, so a group may be only a fragment of its pathway.
Identifiers like psuu:Psuf_007680 are KEGG genes, often of other species, which seem to stand in for this genome's matching genes.

- TPP + H2O <=> Phosphate + H+ + Thiamine phosphate in the cytosol. Thiamin Diphosphate Phosphohydrolase (EC 3.6.1.15), encoded by psuu:Psuf_007680 or mpn:MPN249.
- Thiamine phosphate + H2O => Thiamin + Phosphate + H+ in the cytosol. Rxnqt-4191.D (EC 3.1.3.-, 3.1.3.100, 3.1.3.2), encoded by psuu:Psuf_007680 or mpn:MPN249.
- ADP + Thiamine phosphate => ATP + Thiamin in the cytosol. ATP:thiamine phosphotransferase (EC 2.7.1.89), encoded by mict:FIU95_11690.